Pathway: Quorum sensing - Candidatus Liberibacter asiaticus gxpsy
KEGG pathway laa02024
Organism: Candidatus Liberibacter asiaticus gxpsy (Prokaryotes > Bacteria > Alphaproteobacteria > Liberibacter)
Projected from a reference pathway through KEGG orthologs, so not all of it need apply to this organism.
Class: Cellular Processes > Cellular community - prokaryotes

## Genes
WSI_03800: ABC transporter membrane spanning protein [K01998]
WSI_01080: 5-amino-6-(5-phosphoribosylamino)uracil reductase/diaminohydroxyphosphoribosylaminopyrimidine [K11752; EC 3.5.4.26, 1.1.1.193]
WSI_01750: putative inner membrane protein translocase component YidC [K03217]
WSI_03955: bifunctional preprotein translocase subunit SecD/SecF [K12257]
WSI_00065: hypothetical protein [K03073]
WSI_00315: hypothetical protein [K03075]
WSI_00545: preprotein translocase subunit SecY [K03076]
WSI_04920: preprotein tranlocase protein [K03210]
WSI_00975: preprotein translocase subunit SecA [K03070; EC 7.4.2.8]
WSI_02425: cell division protein [K03110]
WSI_01875: preprotein translocase subunit SecB [K03071]
WSI_02415: signal recognition particle protein [K03106; EC 3.6.5.4]
